Citrate cycle (TCA cycle) in Rothia dentocariosa ATCC 17931
Subsystem of KBase model GCF_000164695.2, a genome-scale metabolic model of Rothia dentocariosa ATCC 17931. It holds 5 reactions and 4 genes.
The model file names no subsystems; reactions are grouped by the subsystem or pathway that their identifiers have in BiGG, VMH, KEGG or MetaCyc, so a group may be only a fragment of its pathway.

1. Succinate:CoA ligase (ADP-forming) (rxn00285_c0), EC 6.2.1.5
   ATP + CoA + Succinate <=> ADP + Phosphate + Succinyl-CoA  (cytosol)
   Genes: sucD and sucC

2. succinyl-CoA:enzyme N6-(dihydrolipoyl)lysine S-succinyltransferase (rxn01872_c0), EC 2.3.1.61
   Succinyl-CoA + Dihydrolipoamide <=> CoA + S-Succinyldihydrolipoamide  (cytosol)
   Genes: HMPREF0733_RS00140

3. 3-Carboxy-1-hydroxypropyl-ThPP:lipoamde (rxn02376_c0), EC 1.2.4.2
   Lipoamide + 3-Carboxy-1-hydroxypropyl-ThPP <=> TPP + S-Succinyldihydrolipoamide  (cytosol)
   Genes: HMPREF0733_RS00140

4. 2-Oxoglutarate:Thiamin diphosphate 2-oxidoreductase(decarboxylating (rxn00441_c0), EC 1.2.4.2
   2-Oxoglutarate + TPP + H+ => CO2 + 3-Carboxy-1-hydroxypropyl-ThPP  (cytosol)
   Genes: HMPREF0733_RS00140

5. (S)-malate hydro-lyase (fumarate-forming) (rxn00799_c0), EC 4.2.1.2
   L-Malate <=> H2O + Fumarate  (cytosol)
   Genes: HMPREF0733_RS06595

Genes: HMPREF0733_RS00140, sucD, sucC, HMPREF0733_RS06595